Pathway: Fluorobenzoate degradation - Pectobacterium parmentieri SCC3193
KEGG pathway pec00364
Organism: Pectobacterium parmentieri SCC3193 (Prokaryotes > Bacteria > Enterobacteria > Pectobacterium)
Derived from the reference map by orthology, which does not show that the pathway is active here.
Class: Metabolism > Xenobiotics biodegradation and metabolism

## Reactions
- 5-Fluoromuconolactone => 2-Maleylacetate. 5-Fluoromuconolactone + H2O <=> 2-Maleylacetate + Hydrofluoric acid (R08120, EC 3.1.1.45). Catalysed by carboxymethylenebutenolidase: W5S_4504.
- 4-Fluoromuconolactone => 2-Maleylacetate. 4-Fluoromuconolactone + H2O <=> 2-Maleylacetate + Hydrofluoric acid (R08121, EC 3.1.1.45). Catalysed by carboxymethylenebutenolidase: W5S_4504.
